Transport in an organism or community that the file does not name
Subsystem of NT5075 (franciscozorrilla/melanie_screen_GEMs), a genome-scale metabolic model of an organism or community that the file does not name. It holds 124 reactions and 87 genes.
The model file names no subsystems; reactions are grouped by the subsystem or pathway that their identifiers have in BiGG, VMH, KEGG or MetaCyc, so a group may be only a fragment of its pathway.

1. 2  hydroxymethyl phenol transport inout via proton symport (2HXMPt6)
   H+ [extracellular space] + 2 Hydroxymethyl phenol [extracellular space] <=> H+ [cytosol] + 2 Hydroxymethyl phenol [cytosol]

2. 2 Phosphoglycolate transport inout via proton symport (2PGLYCt6)
   H+ [extracellular space] + 2-Phosphoglycolate [extracellular space] <=> 2-Phosphoglycolate [cytosol] + H+ [cytosol]

3. 4-hydroxy-L-threonine transport (4HTHRtex)
   4-Hydroxy-L-threonine [extracellular space] <=> 4-Hydroxy-L-threonine [periplasm]

4. 5 Methylthio D ribose transport inout via proton symport (5MTRt2)
   5-Methylthio-D-ribose [extracellular space] + H+ [extracellular space] <=> 5-Methylthio-D-ribose [cytosol] + H+ [cytosol]

5. 6 Phospho D gluconate transport inout via proton symport (6PGCt6)
   H+ [extracellular space] + 6-Phospho-D-gluconate [extracellular space] <=> 6-Phospho-D-gluconate [cytosol] + H+ [cytosol]

6. L arabinitol transport via passive diffusion (ABTt_1)
   L Arabinitol [extracellular space] <=> L Arabinitol [cytosol]

7. 4 aminobenzoate extracellular to cytosol (ABZtex)
   4-Aminobenzoate [extracellular space] <=> 4-Aminobenzoate [cytosol]

8. N-Acetyl-D-glucosamine transport via PEP:Pyr PTS (ACGApts)
   Phosphoenolpyruvate [cytosol] + N-Acetyl-D-glucosamine [extracellular space] => N-Acetyl-D-glucosamine 6-phosphate [cytosol] + Pyruvate [cytosol]
   Genes: (NC_012778_1_1197 and NC_012780_1_467) or (NC_012778_1_1525 and NC_012780_1_466)

9. L-alanine transport via ABC system (ALAabc)
   ATP [cytosol] + H2O [cytosol] + L-Alanine [extracellular space] => ADP [cytosol] + L-Alanine [cytosol] + H+ [cytosol] + Phosphate [cytosol]
   Genes: NC_012778_1_984

10. AMP transport inout via proton symport (AMPt6)
   AMP [extracellular space] + H+ [extracellular space] <=> AMP [cytosol] + H+ [cytosol]

11. L-arabinose transport via ABC system (ARBabc), EC 3.6.3.17
   ATP [cytosol] + H2O [cytosol] + L-Arabinose [extracellular space] => ADP [cytosol] + L-Arabinose [cytosol] + H+ [cytosol] + Phosphate [cytosol]
   Genes: NC_012778_1_1496 and NC_012780_1_480

12. L-arabinose transport via proton symport (ARBt2r)
   L-Arabinose [extracellular space] + H+ [extracellular space] <=> L-Arabinose [cytosol] + H+ [cytosol]
   Genes: NC_012778_1_1737

13. ARB Dabc (ARB_Dabc)
   ATP [cytosol] + H2O [cytosol] + D Arabinose [extracellular space] => ADP [cytosol] + H+ [cytosol] + Phosphate [cytosol] + D Arabinose [cytosol]

14. Arbutin transport via PEPPyr PTS (ARBTpts)
   Phosphoenolpyruvate [cytosol] + Arbutin [extracellular space] => Arbutin 6-phosphate [cytosol] + Pyruvate [cytosol]
   Genes: NC_012778_1_1525 and NC_012780_1_466 and NC_012780_1_71

15. Beta Alanine transport in via proton symport (BALAt2r)
   Beta-Alanine [extracellular space] + H+ [extracellular space] => Beta-Alanine [cytosol] + H+ [cytosol]

16. Calcium efflux  via ABC system (CA2abc1), EC 3.6.3, 3.6.3.8
   ATP [cytosol] + Calcium [cytosol] + H2O [cytosol] => ADP [cytosol] + H+ [cytosol] + Phosphate [cytosol] + Calcium [extracellular space]
   Genes: NC_012778_1_461

17. Cadmium transport out via ABC system (CD2abc1), EC 3.6.3.46
   ATP [cytosol] + Cadmium [cytosol] + H2O [cytosol] => ADP [cytosol] + H+ [cytosol] + Phosphate [cytosol] + Cadmium [extracellular space]
   Genes: NC_012778_1_1350 or NC_012778_1_531

18. Choline transport via ABC system (CHLabc)
   ATP [cytosol] + H2O [cytosol] + Choline [extracellular space] => ADP [cytosol] + Choline [cytosol] + H+ [cytosol] + Phosphate [cytosol]
   Genes: NC_012778_1_1589 or NC_012780_1_378

19. Choline sulfate transport in via ABC system (CHOLSabc_1)
   ATP [cytosol] + H2O [cytosol] + Choline sulfate [extracellular space] => ADP [cytosol] + H+ [cytosol] + Phosphate [cytosol] + Choline sulfate [cytosol]
   Genes: NC_012780_1_378

20. Citrulline reversible transport via proton symport (CITRt2r)
   H+ [extracellular space] + L-Citrulline [extracellular space] <=> L-Citrulline [cytosol] + H+ [cytosol]

21. Cobalt transport via ABC system (COabc)
   ATP [cytosol] + H2O [cytosol] + Co2+ [extracellular space] => ADP [cytosol] + Co2+ [cytosol] + H+ [cytosol] + Phosphate [cytosol]
   Genes: NC_012778_1_1304 or NC_012778_1_308 or (NC_012778_1_308 and NC_012778_1_309 and NC_012778_1_310)

22. COAt
   CoA [extracellular space] <=> CoA [cytosol]

23. L-carnitine transport via ABC system (CRNabc)
   ATP [cytosol] + H2O [cytosol] + L-Carnitine [extracellular space] => ADP [cytosol] + L-Carnitine [cytosol] + H+ [cytosol] + Phosphate [cytosol]
   Genes: NC_012778_1_1589 or NC_012780_1_378

24. Chromate transport out via proton antiport (CRO4t3)
   H+ [extracellular space] + Chromate [cytosol] => H+ [cytosol] + Chromate [extracellular space]

25. Copper export via ATPase (Cut1), EC 3.6.3.4
   ATP [cytosol] + Cu2+ [cytosol] + H2O [cytosol] => ADP [cytosol] + H+ [cytosol] + Phosphate [cytosol] + Cu2+ [extracellular space]
   Genes: NC_012778_1_1380

26. Cys Gly transport in via symport (CYSGLYt2ir)
   Cys-Gly [extracellular space] + H+ [extracellular space] => Cys-Gly [cytosol] + H+ [cytosol]

27. L cystine transport via ABC system (CYSTabc)
   ATP [cytosol] + H2O [cytosol] + L-Cystathionine [extracellular space] => ADP [cytosol] + L-Cystathionine [cytosol] + H+ [cytosol] + Phosphate [cytosol]

28. Diacetyl transport out via proton antiport (DACTt3)
   H+ [extracellular space] + Diacetyl [cytosol] => H+ [cytosol] + Diacetyl [extracellular space]

29. D-alanine transport via proton symport (DALAt2r)
   D-Alanine [extracellular space] + H+ [extracellular space] <=> D-Alanine [cytosol] + H+ [cytosol]
   Genes: NC_012780_1_315

30. Dodecanoate transport via proton symport (DDCAt2pp)
   Dodecanoate (n-C12:0) [periplasm] + H+ [periplasm] => Dodecanoate (n-C12:0) [cytosol] + H+ [cytosol]

31. Dihydroxyacetone transport via facilitated diffusion (DHAt)
   Dihydroxyacetone [extracellular space] <=> Dihydroxyacetone [cytosol]

32. Dipeptide transport via ABC system  cgly (DIPEPabc15)
   ATP [cytosol] + H2O [cytosol] + Cys-Gly [extracellular space] => ADP [cytosol] + Cys-Gly [cytosol] + H+ [cytosol] + Phosphate [cytosol]

33. D-serine transport via proton symport (DSERt2)
   H+ [extracellular space] + D-Serine [extracellular space] <=> H+ [cytosol] + D-Serine [cytosol]
   Genes: NC_012780_1_315

34. Iron (II) transport via ABC system (FE2abc)
   ATP [cytosol] + H2O [cytosol] + Fe2+ [extracellular space] => ADP [cytosol] + Fe2+ [cytosol] + H+ [cytosol] + Phosphate [cytosol]
   Genes: NC_012778_1_1277 or NC_012778_1_604 or NC_012778_1_941 or NC_012780_1_353 or (NC_012778_1_526 and NC_012778_1_527)

35. Iron (III) transport via ABC system (FE3abc), EC 3.6.3.30
   ATP [cytosol] + H2O [cytosol] + Fe3+ [extracellular space] => ADP [cytosol] + Fe3+ [cytosol] + H+ [cytosol] + Phosphate [cytosol]
   Genes: NC_012778_1_1411 or NC_012778_1_1412 or NC_012778_1_1413 or NC_012778_1_1699 or NC_012778_1_1899 or (NC_012778_1_1411 and NC_012778_1_1412) or (NC_012778_1_1411 and NC_012778_1_1413) or (NC_012778_1_1411 and NC_012778_1_1699) or (NC_012778_1_1411 and NC_012778_1_1899) or (NC_012778_1_1412 and NC_012778_1_1413) or (NC_012778_1_1412 and NC_012778_1_1699) or (NC_012778_1_1412 and NC_012778_1_1899) or (NC_012778_1_1411 and NC_012778_1_1412 and NC_012778_1_1413) or (NC_012778_1_1411 and NC_012778_1_1412 and NC_012778_1_1699) or (NC_012778_1_1411 and NC_012778_1_1412 and NC_012778_1_1899)

36. Folate transport via proton simport (FOLt)
   H+ [extracellular space] + Folate [extracellular space] <=> H+ [cytosol] + Folate [cytosol]

37. Formate transport in via proton symport (FORt2)
   Formate [extracellular space] + H+ [extracellular space] => Formate [cytosol] + H+ [cytosol]
   Genes: NC_012778_1_1392

38. D-fructose transport via PEP:Pyr PTS (FRUpts)
   Phosphoenolpyruvate [cytosol] + D-Fructose [extracellular space] => D-Fructose 1-phosphate [cytosol] + Pyruvate [cytosol]
   Genes: NC_012780_1_468 or (NC_012778_1_1197 and NC_012780_1_467) or (NC_012778_1_1525 and NC_012780_1_466) or (NC_012778_1_1525 and NC_012780_1_466 and NC_012780_1_468)

39. D-galactose transport via ABC system (GALabc), EC 3.6.3.17
   ATP [cytosol] + H2O [cytosol] + D-Galactose [extracellular space] => ADP [cytosol] + D-Galactose [cytosol] + H+ [cytosol] + Phosphate [cytosol]
   Genes: NC_012780_1_375

40. Galactitol transport via PEP:Pyr PTS (GALTpts)
   Phosphoenolpyruvate [cytosol] + Galactitol [extracellular space] => Galactitol 1-phosphate [cytosol] + Pyruvate [cytosol]
   Genes: NC_012778_1_1197 and NC_012780_1_467

41. D-galacturonate transport via proton symport, reversible (GALURt2r)
   D-Galacturonate [extracellular space] + H+ [extracellular space] <=> D-Galacturonate [cytosol] + H+ [cytosol]

42. D-glucosamine transport via PEP:Pyr PTS (GAMpts)
   Phosphoenolpyruvate [cytosol] + D-Glucosamine [extracellular space] => D-Glucosamine 6-phosphate [cytosol] + Pyruvate [cytosol]
   Genes: (NC_012778_1_1197 and NC_012780_1_467) or (NC_012778_1_1525 and NC_012780_1_466 and NC_012780_1_71)

43. Gamma butyrobetaine transport in via ABC system (GBBTNabc)
   ATP [cytosol] + H2O [cytosol] + Gamma-butyrobetaine [extracellular space] => ADP [cytosol] + Gamma-butyrobetaine [cytosol] + H+ [cytosol] + Phosphate [cytosol]
   Genes: NC_012780_1_378

44. D-gluconate transport via proton symport, reversible (GLCNt2r)
   D-Gluconate [extracellular space] + H+ [extracellular space] <=> D-Gluconate [cytosol] + H+ [cytosol]
   Genes: NC_012778_1_1188

45. D-glucose transport via PEP:Pyr PTS (GLCpts)
   Phosphoenolpyruvate [cytosol] + D-Glucose [extracellular space] => D-Glucose 6-phosphate [cytosol] + Pyruvate [cytosol]
   Genes: NC_012780_1_71 or (NC_012778_1_1197 and NC_012780_1_467) or (NC_012778_1_1525 and NC_012780_1_466)

46. L-glutamine transport via ABC system (GLNabc), EC 3.6.3.21
   ATP [cytosol] + H2O [cytosol] + L-Glutamine [extracellular space] => ADP [cytosol] + L-Glutamine [cytosol] + H+ [cytosol] + Phosphate [cytosol]
   Genes: NC_012778_1_1315 or NC_012778_1_1597

47. L-glutamate transport via ABC system (GLUabc), EC 3.6.3.21
   ATP [cytosol] + H2O [cytosol] + L-Glutamate [extracellular space] => ADP [cytosol] + L-Glutamate [cytosol] + H+ [cytosol] + Phosphate [cytosol]
   Genes: NC_012778_1_1596 and NC_012778_1_1597

48. L glutamate transport via proton symport  reversible (GLUt2r)
   L-Glutamate [extracellular space] + H+ [extracellular space] <=> L-Glutamate [cytosol] + H+ [cytosol]
   Genes: NC_012780_1_336

49. Na+/glutamate symport (GLUt4)
   L-Glutamate [extracellular space] + Sodium [extracellular space] => L-Glutamate [cytosol] + Sodium [cytosol]
   Genes: NC_012780_1_336

50. Glyoxylate transport in via proton symport (GLXt2)
   H+ [extracellular space] + Glyoxylate [extracellular space] => Glyoxylate [cytosol] + H+ [cytosol]

51. Glycine transport via ABC system (GLYabcpp)
   ATP [cytosol] + H2O [cytosol] + Glycine [periplasm] => ADP [cytosol] + Glycine [cytosol] + H+ [cytosol] + Phosphate [cytosol]
   Genes: NC_012778_1_572

52. Glycine betaine transport via ABC system (GLYBabc)
   ATP [cytosol] + H2O [cytosol] + Glycine betaine [extracellular space] => ADP [cytosol] + Glycine betaine [cytosol] + H+ [cytosol] + Phosphate [cytosol]
   Genes: NC_012778_1_1589 or NC_012780_1_378

53. Glycine betaine transport via proton symport, reversible (GLYBt2r)
   Glycine betaine [extracellular space] + H+ [extracellular space] <=> Glycine betaine [cytosol] + H+ [cytosol]

54. Sn-Glycerol 3-phosphate transport via ABC system (GLYC3Pabc), EC 3.6.3.20
   ATP [cytosol] + H2O [cytosol] + Glycerol 3-phosphate [extracellular space] => ADP [cytosol] + Glycerol 3-phosphate [cytosol] + H+ [cytosol] + Phosphate [cytosol]
   Genes: NC_012778_1_1605 and NC_012778_1_1706

55. Bicarbonate transport via ABC (HCO3abc)
   ATP [cytosol] + H2O [cytosol] + Bicarbonate [extracellular space] => ADP [cytosol] + H+ [cytosol] + Bicarbonate [cytosol] + Phosphate [cytosol]

56. Hexadecanoate transport via proton symport (HDCAt2pp)
   H+ [periplasm] + Hexadecanoate (n-C16:0) [periplasm] => H+ [cytosol] + Hexadecanoate (n-C16:0) [cytosol]
   Genes: NC_012778_1_1825

57. Mercury transport (HGt)
   Hg2+ [extracellular space] <=> Hg2+ [cytosol]

58. L-histidine transport via ABC system (HISabc), EC 3.6.3.21
   ATP [cytosol] + H2O [cytosol] + L-Histidine [extracellular space] => ADP [cytosol] + H+ [cytosol] + L-Histidine [cytosol] + Phosphate [cytosol]
   Genes: NC_012778_1_1699 and NC_012780_1_397

59. Hydroquinone transport inout via proton symport (HQNt6)
   H+ [extracellular space] + Hydroquinone [extracellular space] <=> H+ [cytosol] + Hydroquinone [cytosol]

60. Indoleacetaldehyde transport  extracellular (ID3ACALDt)
   Indole 3 acetaldehyde [cytosol] <=> Indole 3 acetaldehyde [extracellular space]

61. L-isoleucine transport via ABC system (ILEabc)
   ATP [cytosol] + H2O [cytosol] + L-Isoleucine [extracellular space] => ADP [cytosol] + H+ [cytosol] + L-Isoleucine [cytosol] + Phosphate [cytosol]
   Genes: NC_012778_1_984

62. Inositol transport in via ABC transport (INSTabc)
   ATP [cytosol] + H2O [cytosol] + Myo-Inositol [extracellular space] => ADP [cytosol] + H+ [cytosol] + Myo-Inositol [cytosol] + Phosphate [cytosol]
   Genes: NC_012780_1_154

63. Potassium transport via uniport (facilitated diffusion) (Kt1)
   Potassium [extracellular space] => Potassium [cytosol]
   Genes: NC_012778_1_1586

64. Lactose transport via PEP:Pyr PTS (LACpts)
   Phosphoenolpyruvate [cytosol] + Lactose [extracellular space] => Pyruvate [cytosol] + Lactose-6-phosphate [cytosol]

65. Lactose transport via ABC system (import) (LCTSabc)
   ATP [cytosol] + H2O [cytosol] + Lactose [extracellular space] => ADP [cytosol] + H+ [cytosol] + Lactose [cytosol] + Phosphate [cytosol]
   Genes: NC_012780_1_480

66. Cysteate transport via ABC system (LCYSTabc)
   ATP [cytosol] + H2O [cytosol] + L-Cysteate [extracellular space] => ADP [cytosol] + H+ [cytosol] + Phosphate [cytosol] + L-Cysteate [cytosol]
   Genes: NC_012778_1_1241 and NC_012778_1_1242

67. L-leucine transport via ABC system (LEUabc)
   ATP [cytosol] + H2O [cytosol] + L-Leucine [extracellular space] => ADP [cytosol] + H+ [cytosol] + L-Leucine [cytosol] + Phosphate [cytosol]
   Genes: NC_012778_1_984

68. Malate HNa lactate antiporter (MALt10)
   L-Lactate [cytosol] + Sodium [cytosol] + 2 H+ [extracellular space] + L-Malate [extracellular space] => 2 H+ [cytosol] + L-Malate [cytosol] + L-Lactate [extracellular space] + Sodium [extracellular space]
   Genes: NC_012780_1_474

69. Maltose transport via ABC system (MALTabc), EC 3.6.3.19
   ATP [cytosol] + H2O [cytosol] + Maltose [extracellular space] => ADP [cytosol] + H+ [cytosol] + Maltose [cytosol] + Phosphate [cytosol]
   Genes: NC_012780_1_154 or NC_012780_1_480 or (NC_012778_1_1605 and NC_012778_1_1706) or (NC_012778_1_1606 and NC_012778_1_1607) or (NC_012778_1_1605 and NC_012778_1_1606 and NC_012778_1_1607)

70. Maltohexaose transport via ABC system (MALTHXabc)
   ATP [cytosol] + H2O [cytosol] + Maltohexaose [extracellular space] => ADP [cytosol] + H+ [cytosol] + Maltohexaose [cytosol] + Phosphate [cytosol]
   Genes: NC_012780_1_154

71. Maltose transport via PEP:Pyr PTS (MALTpts)
   Phosphoenolpyruvate [cytosol] + Maltose [extracellular space] => Maltose 6'-phosphate [cytosol] + Pyruvate [cytosol]
   Genes: (NC_012778_1_1197 and NC_012780_1_467) or (NC_012778_1_1525 and NC_012780_1_466)

72. Maltotriose transport via ABC system (MALTTRabc), EC 3.6.3
   ATP [cytosol] + H2O [cytosol] + Maltotriose [extracellular space] => ADP [cytosol] + H+ [cytosol] + Maltotriose [cytosol] + Phosphate [cytosol]
   Genes: NC_012780_1_154

73. D-mannose transport via PEP:Pyr PTS (MANpts)
   Phosphoenolpyruvate [cytosol] + D-Mannose [extracellular space] => D-Mannose 6-phosphate [cytosol] + Pyruvate [cytosol]
   Genes: (NC_012778_1_1197 and NC_012780_1_467) or (NC_012778_1_1525 and NC_012780_1_466)

74. L-methionine transport via ABC system (METabc)
   ATP [cytosol] + H2O [cytosol] + L-Methionine [extracellular space] => ADP [cytosol] + H+ [cytosol] + L-Methionine [cytosol] + Phosphate [cytosol]
   Genes: NC_012778_1_1704 or NC_012778_1_604

75. L methionine S oxide transport via ABC system (METSabc)
   ATP [cytosol] + H2O [cytosol] + L Methionine S oxide [extracellular space] => ADP [cytosol] + H+ [cytosol] + Phosphate [cytosol] + L Methionine S oxide [cytosol]
   Genes: NC_012778_1_1704 or NC_012778_1_604

76. L methionine R oxide transport via ABC system (METSRabc)
   ATP [cytosol] + H2O [cytosol] + L methionine R oxide [extracellular space] => ADP [cytosol] + H+ [cytosol] + Phosphate [cytosol] + L methionine R oxide [cytosol]
   Genes: NC_012778_1_1704 or NC_012778_1_604

77. Magnesium transport via ABC system (MG2abc), EC 3.6.3.2
   ATP [cytosol] + H2O [cytosol] + Magnesium [extracellular space] => ADP [cytosol] + H+ [cytosol] + Magnesium [cytosol] + Phosphate [cytosol]
   Genes: NC_012778_1_1475

78. Magnesium transport in/out via permease (no H+) (MGt5)
   Magnesium [extracellular space] => Magnesium [cytosol]
   Genes: NC_012778_1_608

79. Manganese transport via ABC system (MNabc), EC 3.6.3.35
   ATP [cytosol] + H2O [cytosol] + Mn2+ [extracellular space] => ADP [cytosol] + H+ [cytosol] + Mn2+ [cytosol] + Phosphate [cytosol]
   Genes: NC_012778_1_1899 or NC_012778_1_604

80. Mannitol transport via PEP:Pyr PTS (MNLpts)
   Phosphoenolpyruvate [cytosol] + D-Mannitol [extracellular space] => D-Mannitol 1-phosphate [cytosol] + Pyruvate [cytosol]
   Genes: (NC_012778_1_1197 and NC_012780_1_467) or (NC_012778_1_1525 and NC_012780_1_466)

81. Methanesulfonate transport via ABC system (MSO3abc)
   ATP [cytosol] + H2O [cytosol] + Methanesulfonate [extracellular space] => ADP [cytosol] + H+ [cytosol] + Methanesulfonate [cytosol] + Phosphate [cytosol]
   Genes: NC_012778_1_1241 and NC_012778_1_1242

82. Nickel transport via ABC system (NIabc), EC 3.6.3.24
   ATP [cytosol] + H2O [cytosol] + Nickel [extracellular space] => ADP [cytosol] + H+ [cytosol] + Nickel [cytosol] + Phosphate [cytosol]
   Genes: NC_012778_1_1704

83. O-antigen unit (O5) translocase (OAO5t3pp)
   H+ [periplasm] + Undecaprenyl diphosphate galactose-rhamnose-mannose-abequose-acetyl [cytosol] => H+ [cytosol] + Undecaprenyl diphosphate galactose-rhamnose-mannose-abequose-acetyl [periplasm]

84. O-antigen unit (O5) translocase (OAO5t3ex)
   Undecaprenyl diphosphate galactose-rhamnose-mannose-abequose-acetyl [periplasm] => Undecaprenyl diphosphate galactose-rhamnose-mannose-abequose-acetyl [extracellular space]

85. Octadecanoate transport via proton symport (OCDCAt2pp)
   H+ [periplasm] + Octadecanoate (n-C18:0) [periplasm] => H+ [cytosol] + Octadecanoate (n-C18:0) [cytosol]

86. Octadecenoate transport via proton symport (OCDCEAt2pp)
   H+ [periplasm] + Octadecenoate (n-C18:1) [periplasm] => H+ [cytosol] + Octadecenoate (n-C18:1) [cytosol]

87. Palatinose transport in via proton symport (PALAt2)
   H+ [extracellular space] + Palatinose [extracellular space] => H+ [cytosol] + Palatinose [cytosol]

88. Pdima translocase (PDIMAT)
   Phthiocerol dimycocerosate A (Mtb) [cytosol] => Phthiocerol dimycocerosate A (Mtb) [extracellular space]

89. Phosphate transport via ABC system (PIabc), EC 3.6.3.27
   ATP [cytosol] + H2O [cytosol] + Phosphate [extracellular space] => ADP [cytosol] + H+ [cytosol] + 2 Phosphate [cytosol]
   Genes: NC_012778_1_426 or (NC_012778_1_423 and NC_012778_1_424 and NC_012778_1_425) or (NC_012778_1_423 and NC_012778_1_424 and NC_012778_1_425 and NC_012778_1_426)

90. Phosphate transport in/out via three Na+ symporter (PIt7)
   3 Sodium [extracellular space] + Phosphate [extracellular space] => 3 Sodium [cytosol] + Phosphate [cytosol]
   Genes: NC_012778_1_1533

91. Inorganic diphosphatase (sodium translocation) (PPANA)
   H2O [cytosol] + Sodium [cytosol] + Diphosphate [cytosol] => H+ [cytosol] + 2 Phosphate [cytosol] + Sodium [extracellular space]
   Genes: NC_012780_1_525

92. L-proline transport via ABC system (PROabc)
   ATP [cytosol] + H2O [cytosol] + L-Proline [extracellular space] => ADP [cytosol] + H+ [cytosol] + Phosphate [cytosol] + L-Proline [cytosol]
   Genes: NC_012778_1_1589 or NC_012780_1_378

93. Putrescine transport via ABC system (PTRCabc), EC 3.6.3.31
   ATP [cytosol] + H2O [cytosol] + Putrescine [extracellular space] => ADP [cytosol] + H+ [cytosol] + Phosphate [cytosol] + Putrescine [cytosol]
   Genes: NC_012778_1_1772 or NC_012780_1_511

94. Agmatine/putrescine antiporter (periplasm) (AGMPTRCtpp)
   Putrescine [cytosol] + Agmatine [periplasm] <=> Agmatine [cytosol] + Putrescine [periplasm]

95. Raffinose transport in via proton symport (RAFFINt2)
   H+ [extracellular space] + Raffinose [extracellular space] => H+ [cytosol] + Raffinose [cytosol]

96. Riboflavin transport in via proton symport (RIBFLVt2)
   H+ [extracellular space] + Riboflavin [extracellular space] => H+ [cytosol] + Riboflavin [cytosol]
   Genes: NC_012780_1_470

97. L-rhamnose transport (ATP-dependent) (RMNabc)
   ATP [cytosol] + H2O [cytosol] + L-Rhamnose [extracellular space] => ADP [cytosol] + H+ [cytosol] + Phosphate [cytosol] + L-Rhamnose [cytosol]

98. Ferredoxin:NAD oxidoreductase ( 2 protons traslocation) (RNF)
   3 H+ [cytosol] + NAD+ [cytosol] + Ferredoxin (reduced form 4:2) [cytosol] => NADH [cytosol] + 2 H+ [extracellular space] + Ferredoxin (oxidized form 4:2) [cytosol]
   Genes: NC_012778_1_863 and NC_012778_1_864 and NC_012778_1_865 and NC_012778_1_866 and NC_012778_1_867 and NC_012778_1_868

99. Salicin transport via PEP:Pyr PTS (SALCpts)
   Phosphoenolpyruvate [cytosol] + Salicin [extracellular space] => Pyruvate [cytosol] + Salicin 6-phosphate [cytosol]
   Genes: NC_012778_1_1525 and NC_012780_1_466 and NC_012780_1_71

100. Sulfate transport in via proton symport (SO4t2)
   H+ [extracellular space] + Sulfate [extracellular space] => H+ [cytosol] + Sulfate [cytosol]
   Genes: NC_012778_1_156 or NC_012778_1_275

101. Spermidine transport via ABC system (SPMDabc), EC 3.6.3.31
   ATP [cytosol] + H2O [cytosol] + Spermidine [extracellular space] => ADP [cytosol] + H+ [cytosol] + Phosphate [cytosol] + Spermidine [cytosol]
   Genes: NC_012778_1_1772 or NC_012780_1_511 or (NC_012780_1_509 and NC_012780_1_510 and NC_012780_1_511 and NC_012780_1_512)

102. Sulfur diffusion (St)
   Sulfur [extracellular space] <=> Sulfur [cytosol]
   Genes: none (spontaneous)

103. Succinate efflux via proton symport (SUCCt2b)
   H+ [cytosol] + Succinate [cytosol] => H+ [extracellular space] + Succinate [extracellular space]

104. Sucrose transport via PEP:Pyr PTS (SUCpts)
   Phosphoenolpyruvate [cytosol] + Sucrose [extracellular space] => Pyruvate [cytosol] + Sucrose 6-phosphate [cytosol]
   Genes: (NC_012778_1_1197 and NC_012780_1_467) or (NC_012778_1_1525 and NC_012780_1_466)

105. Sucrose ABC transporter (periplasm) (SUCRabcpp_syn)
   ATP [cytosol] + H2O [cytosol] + Sucrose [periplasm] => ADP [cytosol] + H+ [cytosol] + Phosphate [cytosol] + Sucrose [cytosol]

106. Sulfate transport via ABC system (SULabc), EC 3.6.3.25
   ATP [cytosol] + H2O [cytosol] + Sulfate [extracellular space] => ADP [cytosol] + H+ [cytosol] + Phosphate [cytosol] + Sulfate [cytosol]
   Genes: NC_012778_1_1772 or NC_012778_1_275 or (NC_012778_1_1772 and NC_012778_1_1774) or (NC_012778_1_1772 and NC_012778_1_1774 and NC_012778_1_1779)

107. Taurine transport via ABC system (TAURabc), EC 3.6.3.36
   ATP [cytosol] + H2O [cytosol] + Taurine [extracellular space] => ADP [cytosol] + H+ [cytosol] + Phosphate [cytosol] + Taurine [cytosol]
   Genes: NC_012778_1_1241 or (NC_012778_1_1241 and NC_012778_1_1242) or (NC_012778_1_1322 and NC_012778_1_1323 and NC_012780_1_344)

108. Tricarballylate transport into periplasm (TCBt2ex)
   Tricarballylate [extracellular space] => Tricarballylate [periplasm]

109. Tricarballylate transport in via proton symport (TCBt2pp)
   H+ [periplasm] + Tricarballylate [periplasm] => H+ [cytosol] + Tricarballylate [cytosol]

110. Thiamine transport via ABC system (THMabc)
   ATP [cytosol] + H2O [cytosol] + Thiamin [extracellular space] => ADP [cytosol] + H+ [cytosol] + Phosphate [cytosol] + Thiamin [cytosol]

111. Thymine transport inout via proton symport (THMt6)
   H+ [extracellular space] + Thymine [extracellular space] <=> H+ [cytosol] + Thymine [cytosol]

112. Trehalose transport via PEP:Pyr PTS (TREpts), EC 2.7.1.69
   Phosphoenolpyruvate [cytosol] + Trehalose [extracellular space] => Pyruvate [cytosol] + Alpha,alpha'-Trehalose 6-phosphate [cytosol]
   Genes: (NC_012778_1_1197 and NC_012780_1_467) or (NC_012778_1_1525 and NC_012780_1_466)

113. Thiosulfate transport via ABC system (TSULabc), EC 3.6.3.25
   ATP [cytosol] + H2O [cytosol] + Thiosulfate [extracellular space] => ADP [cytosol] + H+ [cytosol] + Phosphate [cytosol] + Thiosulfate [cytosol]
   Genes: NC_012778_1_1772 or NC_012778_1_275 or (NC_012778_1_1772 and NC_012778_1_1774) or (NC_012778_1_1772 and NC_012778_1_1774 and NC_012778_1_1779)

114. Tetradecanoate transport via proton symport (TTDCAt2pp)
   H+ [periplasm] + Tetradecanoate (n-C14:0) [periplasm] => H+ [cytosol] + Tetradecanoate (n-C14:0) [cytosol]

115. Uracil transport in via proton symport (URAt2)
   H+ [extracellular space] + Uracil [extracellular space] => H+ [cytosol] + Uracil [cytosol]
   Genes: NC_012778_1_1182

116. Urate permease (URATEt_1)
   H+ [extracellular space] + Urate [extracellular space] <=> H+ [cytosol] + Urate [cytosol]

117. L-valine transport via ABC system (VALabc)
   ATP [cytosol] + H2O [cytosol] + L-Valine [extracellular space] => ADP [cytosol] + H+ [cytosol] + Phosphate [cytosol] + L-Valine [cytosol]
   Genes: NC_012778_1_984

118. Xanthine transport in via proton symport (XANt2)
   H+ [extracellular space] + Xanthine [extracellular space] => H+ [cytosol] + Xanthine [cytosol]
   Genes: NC_012778_1_1415

119. D-xylose transport via ABC system (XYLabc)
   ATP [cytosol] + H2O [cytosol] + D-Xylose [extracellular space] => ADP [cytosol] + H+ [cytosol] + Phosphate [cytosol] + D-Xylose [cytosol]
   Genes: NC_012778_1_1304

120. Zinc transport via ABC system (ZNabc), EC 3.6.3.5
   ATP [cytosol] + H2O [cytosol] + Zinc [extracellular space] => ADP [cytosol] + H+ [cytosol] + Phosphate [cytosol] + Zinc [cytosol]
   Genes: NC_012778_1_1069 or NC_012778_1_1899 or NC_012778_1_604 or NC_012778_1_653

121. Acetoin transport via ABC system (ACTNabc)
   ATP [cytosol] + H2O [cytosol] + R Acetoin [extracellular space] => ADP [cytosol] + H+ [cytosol] + Phosphate [cytosol] + R Acetoin [cytosol]
   Genes: NC_012778_1_131 and NC_012778_1_1432

122. Acetoin efflux  via ABC system (ACTNabc1)
   ATP [cytosol] + H2O [cytosol] + R Acetoin [cytosol] => ADP [cytosol] + H+ [cytosol] + Phosphate [cytosol] + R Acetoin [extracellular space]
   Genes: NC_012778_1_131 and NC_012778_1_1432

123. D-ribose transport via ABC system (RIBabc), EC 3.6.3.17
   ATP [cytosol] + H2O [cytosol] + D-Ribose [extracellular space] => ADP [cytosol] + H+ [cytosol] + Phosphate [cytosol] + D-Ribose [cytosol]
   Genes: NC_012778_1_1304 or NC_012778_1_811 or NC_012780_1_494

124. D ribose transport out via ABC system (RIBabc1)
   ATP [cytosol] + H2O [cytosol] + D-Ribose [cytosol] => ADP [cytosol] + H+ [cytosol] + Phosphate [cytosol] + D-Ribose [extracellular space]
   Genes: NC_012778_1_811